KBase model GCF_000143145.1: Cofactor and Prosthetic Group Biosynthesis
Organism: Hyphomicrobium denitrificans ATCC 51888
6 reactions and 8 genes.
The model file names no subsystems; reactions are grouped by the subsystem or pathway that their identifiers have in BiGG, VMH, KEGG or MetaCyc, so a group may be only a fragment of its pathway.

reaction | equation | compartment | EC | gene rule | PMID
rxn08180_c0: Biotin synthase | S-Adenosyl-L-methionine + S + Dethiobiotin → L-Methionine + H+ + BIOT + 5'-Deoxyadenosine | cytosol | 2.8.1.6 | HDEN_RS15790 | -
rxn05293_c0: 2C-methyl-D-erythritol 2,4 cyclodiphosphate dehydratase | NADH + H+ + 2-C-methyl-D-erythritol2-4-cyclodiphosphate → H2O + NAD + 1-Hydroxy-2-methyl-2-butenyl 4-diphosphate | cytosol | - | HDEN_RS13745 | -
rxn09310_c0: thiazole phosphate synthesis | ATP + L-Tyrosine + L-Cysteine + 1-deoxy-D-xylulose5-phosphate → H2O + CO2 + PPi + AMP + L-Alanine + 2 H+ + 4-Methyl-5--2-phosphoethyl-thiazole + 4-Hydroxy-benzylalcohol | cytosol | - | HDEN_RS13150 and HDEN_RS11645 and HDEN_RS03860 and HDEN_RS03700 and HDEN_RS17395 | -
rxn04046_c0: Cobalt-precorrin-2 C(20)-methyltransferase | S-Adenosyl-L-methionine + 2 H+ + Cobalt-precorrin 2 ⇌ S-Adenosyl-homocysteine + Cobalt-precorrin 3 | cytosol | 2.1.1.151 | HDEN_RS13315 | -
rxn08131_c0: 4-amino-2-methyl-5-phosphomethylpyrimidine synthetase | H2O + NAD + AIR → NADH + 2 Formate + 4 H+ + 4-Amino-5-phosphomethyl-2-methylpyrimidine | cytosol | - | - | -
rxn10094_c0: S-adenosylmethione:2-demethylmenaquinone methyltransferase | S-Adenosyl-L-methionine + 2-Demethylmenaquinone 8 → S-Adenosyl-homocysteine + H+ + Menaquinone 8 | cytosol | - | - | -

Genes: HDEN_RS15790, HDEN_RS13745, HDEN_RS13150, HDEN_RS11645, HDEN_RS03860, HDEN_RS03700, HDEN_RS17395, HDEN_RS13315